# O-Antigen repeat unit biosynthesis - Bacillus anthracis HYU01
KEGG pathway banh00542
Organism: Bacillus anthracis HYU01 (Prokaryotes > Bacteria > Bacilli > Bacillus)
Genes are placed on KEGG's reference pathway by orthology. The organism may not use every step.
Class: Metabolism > Glycan biosynthesis and metabolism

[Genes]
  HYU01_26545: glycosyl transferase [K02851; EC 2.7.8.33, 2.7.8.35]
